Phenylalanine metabolism in Streptomyces coelicolor A3(2)
Subsystem of modelS (sulheim/iKS1317), a genome-scale metabolic model of Streptomyces coelicolor A3(2). It holds 4 reactions and 1 gene.
The model file names no subsystems; reactions are grouped by the subsystem or pathway that their identifiers have in BiGG, VMH, KEGG or MetaCyc, so a group may be only a fragment of its pathway.

- H2O + 2-oxopent-4-enoate → 4-hydroxy-2-ketovalerate in the cytoplasm. 2-oxopent-4-enoate hydratase (EC 4.2.1.80), no gene assigned. KEGG R02601; MetaNetX MNXR3896.
- 4-hydroxy-2-ketovalerate → Acetaldehyde + Pyruvate in the cytoplasm. cyclase (EC 4.1.3.39), encoded by SC4G6.17c. KEGG R00750; MetaNetX MNXR69562.
- H+ + L-Phenylalanine → CO2 + Phenethylamine in the cytoplasm. L-Phenylalanine carboxy-lyase (EC 4.1.1.53), no gene assigned. Rhea 19720; KEGG R00699; MetaNetX MNXR69419.
- H2O + O2 + Phenethylamine → Hydrogen peroxide + Ammonium + Phenylacetaldehyde in the cytoplasm. Phenethylamine oxidase (EC 1.4.3.6), no gene assigned. Rhea 25268; KEGG R02613; MetaNetX MNXR83289.